Pyrimidine synthesis in Lactobacillus hilgardii ATCC 8290
Subsystem of AGORA 1.03 Lactobacillus hilgardii ATCC 8290, a genome-scale metabolic model of Lactobacillus hilgardii ATCC 8290. It holds 25 reactions and 16 genes.

reaction | equation | compartment | EC | gene rule | PMID
Carbamoyl-Phosphate Synthase (Glutamine-Hydrolysing) | 2 ATP + L-glutamine + H2O + Bicarbonate → 2 ADP + Carbamoyl phosphate + L-glutamate(1-) + 2 H+ + phosphate | cytosol | 6.3.5.5 | (525327.3.peg.267 and 525327.3.peg.268) or (525327.3.peg.774 and 525327.3.peg.775) | -
aspartate carbamoyltransferase | L-aspartate(1-) + Carbamoyl phosphate → N-Carbamoyl-L-aspartate + H+ + phosphate | cytosol | 2.1.3.2 | 525327.3.peg.269 | -
Dihydroorotase | (S)-dihydroorotate + H2O ⇌ N-Carbamoyl-L-aspartate + H+ | cytosol | 3.5.2.3 | 525327.3.peg.270 | -
CTP Synthase (Glutamine) | ATP + L-glutamine + H2O + UTP → ADP + CTP + L-glutamate(1-) + 2 H+ + phosphate | cytosol | 6.3.4.2 | 525327.3.peg.2203 | -
dihydoorotic acid dehydrogenase (quinone8) | (S)-dihydroorotate + Ubiquinone-8 → Orotate + Ubiquinol-8 | cytosol | - | 525327.3.peg.401 | -
Orotidine-5-phosphate pyrophosphate phosphoribosyltransferase | Orotate + 5-Phospho-alpha-D-ribose 1-diphosphate → Orotidine 5-phosphate + Diphosphate | cytosol | - | 525327.3.peg.400 | -
Orotidine-5-Phosphate Decarboxylase | H+ + Orotidine 5-phosphate → CO2 + UMP | cytosol | 4.1.1.23 | 525327.3.peg.399 | -
dihydroorotic acid (menaquinone-8) | (S)-dihydroorotate + Menaquinone 8 → Menaquinol 8 + Orotate | cytosol | - | 525327.3.peg.401 | -
Fumarate dependent DHORD | (S)-dihydroorotate + Fumarate → Orotate + Succinate | cytosol | 1.3.98.1 | - | -
(S)-Dihydroorotateoxygen oxidoreductase | (S)-dihydroorotate + O2 → Hydrogen peroxide + Orotate | cytosol | 1.3.99.11 | 525327.3.peg.401 | -
Uridine Kinase (ATP:Uridine) | ATP + Uridine → ADP + H+ + UMP | cytosol | 2.7.1.213, 2.7.1.48 | 525327.3.peg.912 and 525327.3.peg.913 | -
cytidine kinase (dCTP:Cytidine) | Cytidine + dCTP → CMP + dCDP + H+ | cytosol | - | 525327.3.peg.912 and 525327.3.peg.913 | -
cytidine kinase (dUTP:Cytidine) | Cytidine + dUTP → CMP + dUDP + H+ | cytosol | - | 525327.3.peg.912 and 525327.3.peg.913 | -
cytidine kinase (dATP:Cytidine) | Cytidine + dATP → CMP + dADP + H+ | cytosol | - | 525327.3.peg.912 and 525327.3.peg.913 | -
cytidine kinase (dGTP:Cytidine) | Cytidine + dGTP → CMP + dGDP + H+ | cytosol | - | 525327.3.peg.912 and 525327.3.peg.913 | -
cytidine kinase (dTTP:Cytidine) | Cytidine + dTTP → CMP + dTDP + H+ | cytosol | - | 525327.3.peg.912 and 525327.3.peg.913 | -
uridine kinase (GTP:Uridine) | GTP + Uridine → GDP + H+ + UMP | cytosol | 2.7.1.48 | 525327.3.peg.912 and 525327.3.peg.913 | -
Urik3 | ITP(3-) + Uridine → H+ + IDP(3-) + UMP | cytosol | 2.7.1.48 | 525327.3.peg.912 and 525327.3.peg.913 | -
uridine kinase (UTP:Uridine) | Uridine + UTP → H+ + UDP + UMP | cytosol | - | 525327.3.peg.912 and 525327.3.peg.913 | -
uridine kinase (dCTP:Uridine) | dCTP + Uridine → dCDP + H+ + UMP | cytosol | - | 525327.3.peg.912 and 525327.3.peg.913 | -
uridine kinase (dUTP:Uridine) | dUTP + Uridine → dUDP + H+ + UMP | cytosol | - | 525327.3.peg.912 and 525327.3.peg.913 | -
uridine kinase (dATP:Uridine) | dATP + Uridine → dADP + H+ + UMP | cytosol | - | 525327.3.peg.912 and 525327.3.peg.913 | -
uridine kinase (dGTP:Uridine) | dGTP + Uridine → dGDP + H+ + UMP | cytosol | - | 525327.3.peg.912 and 525327.3.peg.913 | -
uridine kinase (dTTP:Uridine) | dTTP + Uridine → dTDP + H+ + UMP | cytosol | - | 525327.3.peg.912 and 525327.3.peg.913 | -
yUMP synthetase | alpha-D-Ribose 5-phosphate + uracil ⇌ H2O + Pseudouridine 5-phosphate | cytosol | - | (525327.3.peg.1269 and 525327.3.peg.1586) or (525327.3.peg.1321 and 525327.3.peg.772) | -

Genes: 525327.3.peg.269, 525327.3.peg.267, 525327.3.peg.268, 525327.3.peg.774, 525327.3.peg.775, 525327.3.peg.2203, 525327.3.peg.401, 525327.3.peg.270, 525327.3.peg.399, 525327.3.peg.400, 525327.3.peg.912, 525327.3.peg.913, 525327.3.peg.1269, 525327.3.peg.1586, 525327.3.peg.1321, 525327.3.peg.772